# Benzoate degradation - Brevibacterium sp. BDJS002
KEGG pathway breb00362
Organism: Brevibacterium sp. BDJS002 (Prokaryotes > Bacteria > Actinomycetota > Brevibacterium)
Genes are placed on KEGG's reference pathway by orthology. The organism may not use every step.
Only part of this genome's gene assignments is listed here.
Class: Metabolism > Xenobiotics biodegradation and metabolism

[Reactions]
  Catechol => cis,cis-Muconate. Catechol + Oxygen <=> cis,cis-Muconate (R00817, EC 1.13.11.1). Catalysed by catechol 1,2-dioxygenase: catA (PGC08_01885).
  3,4-Dihydroxybenzoate => 3-Carboxy-cis,cis-muconate. 3,4-Dihydroxybenzoate + Oxygen <=> 3-Carboxy-cis,cis-muconate (R01631, EC 1.13.11.3). Catalysed by protocatechuate 3,4-dioxygenase, alpha subunit: pcaG (PGC08_04210); protocatechuate 3,4-dioxygenase, beta subunit: pcaH (PGC08_04215).
  3-Carboxy-cis,cis-muconate => 2-Carboxy-2,5-dihydro-5-oxofuran-2-acetate. 2-Carboxy-2,5-dihydro-5-oxofuran-2-acetate <=> 3-Carboxy-cis,cis-muconate (R03307, EC 5.5.1.2). Catalysed by 3-carboxy-cis,cis-muconate cycloisomerase: PGC08_04205.
  2-Carboxy-2,5-dihydro-5-oxofuran-2-acetate <=> 2-Oxo-2,3-dihydrofuran-5-acetate. 2-Carboxy-2,5-dihydro-5-oxofuran-2-acetate <=> 2-Oxo-2,3-dihydrofuran-5-acetate + CO2 (R03470, EC 4.1.1.44). Catalysed by 4-carboxymuconolactone decarboxylase: pcaC (PGC08_04195).
  Acetoacetyl-CoA => Acetyl-CoA. 2 Acetyl-CoA <=> CoA + Acetoacetyl-CoA (R00238, EC 2.3.1.9). Catalysed by acetyl-CoA C-acetyltransferase: PGC08_00890, PGC08_09130, PGC08_18465.
